Pathway: Cell cycle - Caulobacter - Rickettsia prowazekii Chernikova
KEGG pathway rpw04112
Organism: Rickettsia prowazekii Chernikova (Prokaryotes > Bacteria > Alphaproteobacteria > Rickettsia)
Projected from a reference pathway through KEGG orthologs, so not all of it need apply to this organism.
Class: Cellular Processes > Cell growth and death

Cell cycle progression of Caulobacter crescentus is implemented by an elaborate transcriptional regulatory network. During the life cycle, Caulobacter divides asymmetrically producing two distinct cell types with specialized development programs. The sessile stalked cell immediately initiates a new round of division cycle, whereas the motile swarmer cell remains in the G1 phase for a defined interval before differentiating into the stalked cell and entering into the S phase. The division process is centered around three master regulator proteins, DnaA, GcrA, and CtrA. DnaA and GcrA together drive the synthesis of proteins needed to complete DNA replication. CtrA controls the transcription of a diverse group of genes, which are required for essential morphological, metabolic, and cell cycle events.

Interactions and regulation (reference wiring, genes placed by orthology):
M9W_01120 [pleC] activates pleD by phosphorylation.
dnaA induces expression of M9W_02605 [dnaB].
The complex of clpP + clpX inhibits M9W_00340 [ctrA].
M9W_00340 [ctrA] induces expression of M9W_01220 [ftsQ], M9W_03195 [ftsZ], M9W_01225 [ftsA], M9W_01995 [ftsW], murG and pleD.

Genes:
M9W_02190: ATP-dependent protease La [K01338; EC 3.4.21.53]
clpP (M9W_02495): ATP-dependent Clp protease proteolytic subunit [K01358; EC 3.4.21.92]
dnaA (M9W_02880): chromosomal replication initiation protein [K02313]
M9W_02605: replicative DNA helicase [K02314; EC 5.6.2.3]
pleD (M9W_01155): response regulator PleD [K02488; EC 2.7.7.65]
murG (M9W_02000): undecaprenyldiphospho-muramoylpentapeptide beta-N-acetylglucosaminyltransferase [K02563; EC 2.4.1.227]
M9W_03195: cell division protein FtsZ [K03531]
clpX (M9W_03325): ATP-dependent protease ATP-binding subunit ClpX [K03544]
M9W_01995: cell division protein FtsW [K03588; EC 2.4.99.28]
M9W_01220: cell division protein ftsQ [K03589]
M9W_01225: cell division protein FtsA [K03590]
M9W_04205: aspartyl protease family protein [K06985]
M9W_01120: histidine kinase sensor protein (barA) [K07716; EC 2.7.13.3]
M9W_00775: hypothetical protein [K11749; EC 3.4.24.-]
M9W_00340: transcriptional activator protein CZCR (czcR) [K13584]
